De Novo Triacylglycerol Biosynthesis TG(16:1(9Z)/15:0/22:1(13Z)) (SMP0170730)

Organism: Rattus norvegicus
Category: Metabolite Pathway / Metabolic
Propagated by homology from SMP0021200

Reactions among these elements
1. Dihydroxyacetone phosphate + NADH => Glycerol 3-phosphate + NAD; enzyme: Glycerol-3-phosphate dehydrogenase [NAD(+)], cytoplasmic
2. Palmitoleyl-CoA + Glycerol 3-phosphate => Coenzyme A + LysoPA(16:1(9Z)/0:0); enzyme: Glycerol-3-phosphate acyltransferase (Gpat2), glycerol-3-phosphate acyltransferase
3. LysoPA(16:1(9Z)/0:0) + Pentadecanoyl-CoA => Coenzyme A + PA(16:1(9Z)/15:0); enzyme: 1-Acyl-sn-glycerol-3-phosphate acyltransferase
4. PA(16:1(9Z)/15:0) + Water => DG(16:1(9Z)/15:0/0:0) + Phosphate; enzyme: Phosphatidate phosphatase
5. DG(16:1(9Z)/15:0/0:0) + Erucoyl-CoA => TG(16:1(9Z)/15:0/22:1(13Z)) + Coenzyme A; enzyme: Diacylglycerol O-acyltransferase

Proteins
Glycerol-3-phosphate dehydrogenase [NAD(+)], cytoplasmic (Gpd1, Q5I0F4)

Metabolites
Coenzyme A; DG(16:1(9Z)/15:0/0:0); Dihydroxyacetone phosphate; Erucoyl-CoA; Glycerol 3-phosphate; Hydrogen Ion; LysoPA(16:1(9Z)/0:0); NAD; NADH; PA(16:1(9Z)/15:0); Palmitoleyl-CoA; Pentadecanoyl-CoA; Phosphate; TG(16:1(9Z)/15:0/22:1(13Z)); Water

Description
A triglyceride (TG, triacylglycerol, TAG, or triacylglyceride) is an ester derived from glycerol and three fatty acids. Triglycerides are the main constituents of body fat in humans and other animals, as well as vegetable fat. They are also present in the blood to enable the bidirectional transference of adipose fat and blood glucose from the liver, and are a major component of human skin oils. (Wikipedia) De novo biosynthesis of triglycerides is also known as the phosphatidic acid pathway, and it is mainly associated with the liver and adipose tissue. All membrane-localized enzymes are coloured dark green in the image. First, dihydroxyacetone phosphate (or glycerone phosphate) from glycolysis is used by the cytosolic enzyme glycerol-3-phosphate dehydrogenase [NAD(+)] to synthesize sn-glycerol 3-phosphate. Second, the mitochondrial outer membrane enzyme glycerol-3-phosphate acyltransferase esterifies an acyl-group to the sn-1 position of sn-glycerol 3-phosphate to form 1-acyl-sn-glycerol 3-phosphate (lysophosphatidic acid or LPA). The next three steps are localized to the endoplasmic reticulum membrane. The enzyme 1-acyl-sn-glycerol-3-phosphate acyltransferase converts LPA into phosphatidic acid (1,2-diacyl-sn-glycerol 3-phosphate) by esterifying an acyl-group to the sn-2 position of the glycerol backbone. Next, magnesium-dependent phosphatidate phosphatase catalyzes the conversion of phosphatidic acid into diacylglycerol. Last, the enzyme diacylglycerol O-acyltransferase synthesizes triacylglycerol from diacylglycerol and a fatty acyl-CoA.

References
PMID 15057822, PMID 22673903